Organism: Rattus norvegicus
Category: Metabolic

## Summary
A triglyceride (TG, triacylglycerol, TAG, or triacylglyceride) is an ester derived from glycerol and three fatty acids. Triglycerides are the main constituents of body fat in humans and other animals, as well as vegetable fat. They are also present in the blood to enable the bidirectional transference of adipose fat and blood glucose from the liver, and are a major component of human skin oils (Wikipedia). De novo biosynthesis of triglycerides is also known as the phosphatidic acid pathway, and it is mainly associated with the liver and adipose tissue. All membrane-localized enzymes are coloured dark green in the image. First, dihydroxyacetone phosphate (or glycerone phosphate) from glycolysis is used by the cytosolic enzyme glycerol-3-phosphate dehydrogenase [NAD(+)] to synthesize sn-glycerol 3-phosphate. Second, the mitochondrial outer membrane enzyme glycerol-3-phosphate acyltransferase esterifies an acyl-group to the sn-1 position of sn-glycerol 3-phosphate to form 1-acyl-sn-glycerol 3-phosphate (lysophosphatidic acid or LPA). The next three steps are localized to the endoplasmic reticulum membrane. The enzyme 1-acyl-sn-glycerol-3-phosphate acyltransferase converts LPA into phosphatidic acid (1,2-diacyl-sn-glycerol 3-phosphate) by esterifying an acyl-group to the sn-2 position of the glycerol backbone. Next, magnesium-dependent phosphatidate phosphatase catalyzes the conversion of phosphatidic acid into diacylglycerol. Last, the enzyme diacylglycerol O-acyltransferase synthesizes triacylglycerol from diacylglycerol and a fatty acyl-CoA.

## Proteins
Glycerol-3-phosphate dehydrogenase [NAD(+)] (Gpd1l, D3ZAP9); Glycerol-3-phosphate acyltransferase 2, mitochondrial (Gpat2, D3ZI76); 1-acylglycerol-3-phosphate O-acyltransferase 1; Lipin 2; Diacylglycerol O-acyltransferase 1 (Dgat1, Q9ERM3)

## Metabolites
Arachidonyl-CoA; Coenzyme A; DG(18:4(6Z,9Z,12Z,15Z)/18:4(6Z,9Z,12Z,15Z)/0:0); Dihydroxyacetone phosphate; Glycerol 3-phosphate; Hydrogen Ion; LPA(18:4(6Z,9Z,12Z,15Z)/0:0); NAD; NADH; PA(18:4(6Z,9Z,12Z,15Z)/18:4(6Z,9Z,12Z,15Z)); Phosphate; Stearidonoyl-CoA; TG(18:4(6Z,9Z,12Z,15Z)/18:4(6Z,9Z,12Z,15Z)/20:4(5Z,8Z,11Z,14Z)); Water

## Reactions
1. NADH + Dihydroxyacetone phosphate + Hydrogen Ion => NAD + Glycerol 3-phosphate; catalyst: Glycerol-3-phosphate dehydrogenase [NAD(+)], cytoplasmic (Gpd1l)
2. Glycerol 3-phosphate + Stearidonoyl-CoA => Coenzyme A + LPA(18:4(6Z,9Z,12Z,15Z)/0:0); catalyst: Glycerol-3-phosphate acyltransferase 2, mitochondrial (Gpat2)
3. Transport: LPA(18:4(6Z,9Z,12Z,15Z)/0:0) [Mitochondrial Outer Membrane] => LPA(18:4(6Z,9Z,12Z,15Z)/0:0) [Endoplasmic Reticulum Membrane]
4. LPA(18:4(6Z,9Z,12Z,15Z)/0:0) + Stearidonoyl-CoA => Coenzyme A + PA(18:4(6Z,9Z,12Z,15Z)/18:4(6Z,9Z,12Z,15Z)); catalyst: 1-acylglycerol-3-phosphate O-acyltransferase 1
5. Water + PA(18:4(6Z,9Z,12Z,15Z)/18:4(6Z,9Z,12Z,15Z)) => DG(18:4(6Z,9Z,12Z,15Z)/18:4(6Z,9Z,12Z,15Z)/0:0) + Phosphate; catalyst: Lipin 2
6. DG(18:4(6Z,9Z,12Z,15Z)/18:4(6Z,9Z,12Z,15Z)/0:0) + Arachidonyl-CoA => Coenzyme A + TG(18:4(6Z,9Z,12Z,15Z)/18:4(6Z,9Z,12Z,15Z)/20:4(5Z,8Z,11Z,14Z)); catalyst: Diacylglycerol O-acyltransferase (Dgat1)

## Linked pathways
Glycolysis via Dihydroxyacetone phosphate

Pathway: De Novo Triacylglycerol Biosynthesis TG(18:4(6Z,9Z,12Z,15Z)/18:4(6Z,9Z,12Z,15Z)/20:4(5Z,8Z,11Z,14Z)) (SMP0091291, PW092311)